acMicro-4 (celawson87/reverseEcology): Phenylalanine, tyrosine and tryptophan biosynthesis
Organism: an organism or community that the file does not name
14 reactions and 13 genes.
The model file names no subsystems; reactions are grouped by the subsystem or pathway that their identifiers have in BiGG, VMH, KEGG or MetaCyc, so a group may be only a fragment of its pathway.

1. Phosphoenolpyruvate:D-erythrose-4-phosphate (rxn01332_c), EC 2.5.1.54, 4.1.2.15
   H2O + Phosphoenolpyruvate + D-Erythrose4-phosphate → Phosphate + H+ + DAHP  (cytosol)
   Genes: unknown genes and acMicro-4_CDS_1364

2. 2-Dehydro-3-deoxy-D-arabino-heptonate 7-phosphate phosphate-lyase (rxn02212_c), EC 4.2.3.4
   DAHP → Phosphate + H+ + 5-Dehydroquinate  (cytosol)
   Genes: acMicro-4_CDS_1494

3. 3-Dehydroquinate hydro-lyase (rxn02213_c), EC 4.2.1.10
   5-Dehydroquinate → H2O + 3-Dehydroshikimate  (cytosol)
   Genes: acMicro-4_CDS_1493

4. Shikimate:NADP+ 5-oxidoreductase (rxn01740_c), EC 1.1.1.25, 1.1.1.282
   NADP + Shikimate ⇌ NADPH + H+ + 3-Dehydroshikimate  (cytosol)
   Genes: acMicro-4_CDS_397

5. L-arogenate:NAD+ oxidoreductase (rxn00525_c), EC 1.3.1.43, 1.3.1.79
   NAD + Pretyrosine → NADH + CO2 + L-Tyrosine  (cytosol)
   Genes: acMicro-4_CDS_1333

6. 1-(2-Carboxyphenylamino)-1-deoxy-D-ribulose-5-phosphate (rxn02507_c), EC 4.1.1.48
   H+ + 1-(2-carboxyphenylamino)-1-deoxyribulose 5-phosphate → H2O + CO2 + Indoleglycerol phosphate  (cytosol)
   Genes: acMicro-4_CDS_1467

7. (1S,2R)-1-C-(indol-3-yl)glycerol 3-phosphate (rxn01682_c), EC 4.1.2.8, 4.2.1.20
   Indoleglycerol phosphate ⇌ Glyceraldehyde3-phosphate + indol  (cytosol)
   Genes: acMicro-4_CDS_1465 and acMicro-4_CDS_1466

8. L-Serine hydro-lyase (adding indoleglycerol-phosphate) (rxn00474_c), EC 4.2.1.122, 4.2.1.20
   L-Serine + indol → H2O + L-Tryptophan  (cytosol)
   Genes: acMicro-4_CDS_1465 and acMicro-4_CDS_1466

9. L-arogenate:NAD+ oxidoreductase (rxn00526_c), EC 1.3.1.78, 1.3.1.79
   NADP + Pretyrosine → NADPH + CO2 + L-Tyrosine  (cytosol)
   Genes: acMicro-4_CDS_1333

10. Phosphoenolpyruvate:3-phosphoshikimate (rxn02476_c), EC 2.5.1.19
   Phosphoenolpyruvate + 3-phosphoshikimate ⇌ Phosphate + H+ + 5-O--1-Carboxyvinyl-3-phosphoshikimate  (cytosol)
   Genes: acMicro-4_CDS_1133

11. 5-O-(1-Carboxyvinyl)-3-phosphoshikimate phosphate-lyase (rxn01255_c), EC 4.2.3.5
   5-O--1-Carboxyvinyl-3-phosphoshikimate → Phosphate + H+ + Chorismate  (cytosol)
   Genes: acMicro-4_CDS_1496

12. Chorismate pyruvate-lyase (amino-accepting) (rxn00726_c), EC 4.1.3.27
   NH3 + Chorismate → H2O + Pyruvate + H+ + Anthranilate  (cytosol)
   Genes: acMicro-4_CDS_1847 and acMicro-4_CDS_1470

13. N-(5-Phospho-D-ribosyl)anthranilate:pyrophosphate (rxn00791_c), EC 2.4.2.18
   Anthranilate + PRPP → PPi + N-5-phosphoribosyl-anthranilate  (cytosol)
   Genes: acMicro-4_CDS_1405

14. Chorismate pyruvate-lyase (amino-accepting) (rxn00727_c), EC 4.1.3.27
   L-Glutamine + Chorismate → Pyruvate + L-Glutamate + H+ + Anthranilate  (cytosol)
   Genes: acMicro-4_CDS_1847 and acMicro-4_CDS_1470